SRR9205656.asm1 (Gibbons-Lab/2021_microbiome_course_data): Glutamate metabolism
Organism: an organism or community that the file does not name
8 reactions and 16 genes.
The model file names no subsystems; reactions are grouped by the subsystem or pathway that their identifiers have in BiGG, VMH, KEGG or MetaCyc, so a group may be only a fragment of its pathway.

- L-Glutamine + H2O => L-Glutamate + Ammonium in the periplasm. Glutaminase (EC 1.4.1.13, 1.4.7.1, 3.5.1.2, 3.5.1.38, 4.3.3.6, 6.3.4.2, 6.3.5.2, 6.3.5.4, 6.3.5.5), encoded by k141_14_41 or k141_46_6.
- ATP + L-Glutamate + Ammonium => ADP + L-Glutamine + H+ + Phosphate in the cytosol. Glutamine synthetase (EC 6.3.1.2), encoded by k141_81_100.
- L-Glutamine + H2O => L-Glutamate + Ammonium in the cytosol. Glutaminase (EC 1.4.1.13, 1.4.7.1, 3.5.1.2, 3.5.1.38, 4.3.3.6, 6.3.4.2, 6.3.5.2, 6.3.5.4, 6.3.5.5), encoded by k141_104_20 or k141_14_47 or k141_17_72 or k141_20_56 or k141_46_6 or k141_50_21 or k141_50_22 or k141_5_35.
- L-Glutamate + H+ => 4-Aminobutanoate + CO2 in the cytosol. Glutamate Decarboxylase (EC 4.1.1.15), encoded by k141_107_20 or k141_20_55.
- L-Glutamate + H2O + Nicotinamide adenine dinucleotide <=> 2-Oxoglutarate + H+ + Nicotinamide adenine dinucleotide - reduced + Ammonium in the cytosol. Glutamate dehydrogenase  NAD (EC 1.4.1.2, 1.4.1.3, 1.4.1.4), encoded by k141_116_10.
- L-Glutamate + H2O + Nicotinamide adenine dinucleotide phosphate <=> 2-Oxoglutarate + H+ + Nicotinamide adenine dinucleotide phosphate - reduced + Ammonium in the cytosol. Glutamate dehydrogenase (NADP) (EC 1.4.1.13, 1.4.1.3, 1.4.1.4), encoded by k141_116_10 or (k141_50_18 and k141_5_35).
- 2-Oxoglutarate + L-Glutamine + H+ + Nicotinamide adenine dinucleotide - reduced => 2 L-Glutamate + Nicotinamide adenine dinucleotide in the cytosol. Glutamate synthase  NADH2 (EC 1.4.1.14), encoded by k141_41_33 or k141_50_18 or k141_5_35 or (k141_50_17 and k141_50_18).
- 2-Oxoglutarate + L-Glutamine + H+ + Nicotinamide adenine dinucleotide phosphate - reduced => 2 L-Glutamate + Nicotinamide adenine dinucleotide phosphate in the cytosol. Glutamate synthase (NADPH) (EC 1.4.1.13), encoded by k141_41_33 or k141_50_18 or k141_5_35 or (k141_50_17 and k141_50_18) or (k141_50_18 and k141_5_35).

Genes: k141_81_100, k141_107_20, k141_20_55, k141_116_10, k141_50_18, k141_5_35, k141_104_20, k141_14_47, k141_17_72, k141_20_56, k141_46_6, k141_50_21, k141_50_22, k141_14_41, k141_41_33, k141_50_17